Nucleotide Salvage Pathway in Escherichia coli str. K-12 substr. MG1655
Subsystem of PKT (anicetdji/metabolic-modelling), a genome-scale metabolic model of Escherichia coli str. K-12 substr. MG1655. It holds 150 reactions and 101 genes.
The model file names no subsystems; reactions are grouped by the subsystem or pathway that their identifiers have in BiGG, VMH, KEGG or MetaCyc, so a group may be only a fragment of its pathway.

1. 2',3'-cyclic-nucleotide phosphodiesterase (UMP) (periplasm) (23PDE2pp), EC 3.1.4.16
   2',3'-Cyclic UMP + H2O → 3 UMP + H+  (periplasm)
   Genes: cpdB

2. 3'-nucleotidase (UMP) (periplasm) (3NTD2pp), EC 3.1.3.6
   3 UMP + H2O → Phosphate + Uridine  (periplasm)
   Genes: cpdB or phoA

3. 2',3'-cyclic-nucleotide phosphodiesterase (CMP) (periplasm) (23PDE4pp), EC 3.1.4.16
   2',3'-Cyclic CMP + H2O → 3 CMP + H+  (periplasm)
   Genes: cpdB

4. 3'-nucleotidase (CMP) (periplasm) (3NTD4pp), EC 3.1.3.6
   3 CMP + H2O → Cytidine + Phosphate  (periplasm)
   Genes: cpdB or phoA or phoA

5. 2',3'-cyclic-nucleotide phosphodiesterase (AMP) (periplasm) (23PDE7pp), EC 3.1.4.16
   2',3'-Cyclic AMP + H2O → 3 AMP + H+  (periplasm)
   Genes: cpdB

6. 3'-nucleotidase (AMP) (periplasm) (3NTD7pp), EC 3.1.3.6
   3 AMP + H2O → Adenosine + Phosphate  (periplasm)
   Genes: cpdB or phoA

7. 2',3'-cyclic-nucleotide phosphodiesterase (GMP) (periplasm) (23PDE9pp), EC 3.1.4.16
   2',3'-Cyclic GMP + H2O → Guanosine 3 phosphate + H+  (periplasm)
   Genes: cpdB

8. 3'-nucleotidase (GMP) (periplasm) (3NTD9pp), EC 3.1.3.6
   Guanosine 3 phosphate + H2O → Guanosine + Phosphate  (periplasm)
   Genes: cpdB or phoA

9. Adenylate kinase (ADK1), EC 2.7.4.3
   AMP + ATP ⇌ 2 ADP  (cytosol)
   Genes: adk

10. Adentylate kinase (GTP) (ADK3), EC 2.7.4.10, 2.7.4.4
   AMP + GTP ⇌ ADP + GDP  (cytosol)
   Genes: adk

11. Adenylate cyclase (ADNCYC), EC 4.6.1.1
   ATP → CAMP + Diphosphate  (cytosol)
   Genes: cyaA

12. 3',5'-cyclic-nucleotide phosphodiesterase (PDE1), EC 3.1.4.17, 3.1.4.53
   CAMP + H2O → AMP + H+  (cytosol)
   Genes: dosP or cpdA

13. ADPribose diphosphatase (ADPRDP), EC 3.6.1.13
   ADPribose + H2O → AMP + 2 H+ + Alpha-D-Ribose 5-phosphate  (cytosol)
   Genes: nudE or nudF

14. AMP nucleosidase (AMPN), EC 3.2.2.4
   AMP + H2O → Adenine + Alpha-D-Ribose 5-phosphate  (cytosol)
   Genes: ppnN or amn

15. Adenine deaminase (ADD), EC 3.5.4.2
   Adenine + H2O + H+ → Hypoxanthine + Ammonium  (cytosol)
   Genes: adeD

16. Hypoxanthine dehydrogenase (HXAND), EC 1.17.1.4
   H2O + Hypoxanthine + NAD+ → H+ + NADH + Xanthine  (cytosol)
   Genes: xdhA and xdhB and xdhC

17. Purine-nucleoside phosphorylase (Xanthosine) (PUNP7), EC 2.4.2.-, 2.4.2.1
   Phosphate + Xanthosine ⇌ Alpha-D-Ribose 1-phosphate + Xanthine  (cytosol)
   Genes: xapA or ppnP

18. Purine-nucleoside phosphorylase (Adenosine) (PUNP1), EC 2.4.2.1
   Adenosine + Phosphate ⇌ Adenine + Alpha-D-Ribose 1-phosphate  (cytosol)
   Genes: deoD or ppnP

19. Adenine phosphoribosyltransferase (ADPT), EC 2.4.2.7, 2.4.2.8
   Adenine + 5-Phospho-alpha-D-ribose 1-diphosphate → AMP + Diphosphate  (cytosol)
   Genes: apt

20. Purine-nucleoside phosphorylase (Deoxyadenosine) (PUNP2), EC 2.4.2.1
   Deoxyadenosine + Phosphate ⇌ 2-Deoxy-D-ribose 1-phosphate + Adenine  (cytosol)
   Genes: deoD

21. Deoxyuridine phosphorylase (DURIPP), EC 2.4.2.1, 2.4.2.2, 2.4.2.3
   Deoxyuridine + Phosphate ⇌ 2-Deoxy-D-ribose 1-phosphate + Uracil  (cytosol)
   Genes: deoA or deoD

22. Purine-nucleoside phosphorylase (Deoxyguanosine) (PUNP4), EC 2.4.2.1, 2.4.2.4
   Deoxyguanosine + Phosphate ⇌ 2-Deoxy-D-ribose 1-phosphate + Guanine  (cytosol)
   Genes: xapA or deoD

23. Purine-nucleoside phosphorylase (Deoxyinosine) (PUNP6), EC 2.4.2.1, 2.4.2.4
   Deoxyinosine + Phosphate ⇌ 2-Deoxy-D-ribose 1-phosphate + Hypoxanthine  (cytosol)
   Genes: deoD or xapA

24. Thymidine phosphorylase (TMDPP), EC 2.4.2.2, 2.4.2.4
   Phosphate + Thymidine ⇌ 2-Deoxy-D-ribose 1-phosphate + Thymine  (cytosol)
   Genes: deoA

25. Hypoxanthine phosphoribosyltransferase (Hypoxanthine) (HXPRT), EC 2.4.2.8
   Hypoxanthine + 5-Phospho-alpha-D-ribose 1-diphosphate → IMP + Diphosphate  (cytosol)
   Genes: gpt or hpt

26. 5'-nucleotidase (IMP) (NTD11), EC 3.1.3.5, 3.1.3.99
   H2O + IMP → Inosine + Phosphate  (cytosol)
   Genes: umpG or yrfG

27. Inosine hydrolase (INSH), EC 3.2.2.1, 3.2.2.2, 3.2.2.8
   H2O + Inosine → Hypoxanthine + D-Ribose  (cytosol)
   Genes: rihC

28. Purine-nucleoside phosphorylase (Inosine) (PUNP5), EC 2.4.2.1, 2.4.2.15
   Inosine + Phosphate ⇌ Hypoxanthine + Alpha-D-Ribose 1-phosphate  (cytosol)
   Genes: deoD or ppnP or xapA

29. Purine-nucleoside phosphorylase (Guanosine) (PUNP3), EC 2.4.2.1, 2.4.2.15
   Guanosine + Phosphate ⇌ Guanine + Alpha-D-Ribose 1-phosphate  (cytosol)
   Genes: deoD or ppnP or xapA

30. Guanine deaminase (GUAD), EC 3.5.4.3
   Guanine + H2O + H+ → Ammonium + Xanthine  (cytosol)
   Genes: guaD

31. Xanthine dehydrogenase (XAND), EC 1.17.1.4
   H2O + NAD+ + Xanthine → H+ + NADH + Urate  (cytosol)
   Genes: xdhA and xdhB and xdhC

32. Xanthine phosphoribosyltransferase (XPPT), EC 2.4.2.22, 2.4.2.8
   5-Phospho-alpha-D-ribose 1-diphosphate + Xanthine → Diphosphate + Xanthosine 5'-phosphate  (cytosol)
   Genes: gpt

33. 5'-nucleotidase (XMP) (NTD10), EC 3.1.3.5
   H2O + Xanthosine 5'-phosphate → Phosphate + Xanthosine  (cytosol)
   Genes: umpG

34. Xanthosine hydrolase (XTSNH), EC 3.2.2.1
   H2O + Xanthosine → D-Ribose + Xanthine  (cytosol)
   Genes: rihC

35. Guanine phosphoribosyltransferase (GUAPRT), EC 2.4.2.22, 2.4.2.7, 2.4.2.8
   Guanine + 5-Phospho-alpha-D-ribose 1-diphosphate → GMP + Diphosphate  (cytosol)
   Genes: hpt or gpt

36. Guanylate kinase (GMP:ATP) (GK1), EC 2.7.4.8
   ATP + GMP ⇌ ADP + GDP  (cytosol)
   Genes: gmk

37. 5'-nucleotidase (GMP) (NTD9), EC 3.1.3.5
   GMP + H2O → Guanosine + Phosphate  (cytosol)
   Genes: umpG or yrfG or yfdR or umpH

38. Guanosine kinase (GSNK), EC 2.7.1.73
   ATP + Guanosine → ADP + GMP + H+  (cytosol)
   Genes: gsk

39. Pyrimidine-nucleoside phosphorylase (uracil) (PYNP2r), EC 2.4.2.2, 2.4.2.3
   Phosphate + Uridine ⇌ Alpha-D-Ribose 1-phosphate + Uracil  (cytosol)
   Genes: udp

40. Dihydrouracil dehydrogenase (NAD) (DURADx), EC 1.3.1.1
   5,6-dihydrouracil + NAD+ ⇌ H+ + NADH + Uracil  (cytosol)
   Genes: preA and preT

41. Pyrimidine oxygenase (PYROX)
   H+ + NADH + O2 + Uracil → NAD+ + Ureidoacrylate peracid  (cytosol)
   Genes: rutF and rutA

42. Peroxyureidoacrylate hydrolase (URACPAH), EC 3.5.1.110
   H2O + Ureidoacrylate peracid → Carbamate + H+ + Peroxyaminoacrylate  (cytosol)
   Genes: rutB

43. Carbamate deaminase (CBMD), EC 3.5.1.110, 4.2.1.104
   Carbamate + 2 H+ → CO2 + Ammonium  (cytosol)
   Genes: none (spontaneous)

44. Peroxyaminoacrylate reductase (POAACR)
   NADH + Peroxyaminoacrylate → 3-Aminoacrylate + H2O + NAD+  (cytosol)
   Genes: rutC

45. 3-aminoacrylate hydrolase (3AMACHYD), EC 3.5.1.-
   3-Aminoacrylate + H2O + H+ → Malonate semialdehyde + Ammonium  (cytosol)
   Genes: rutD

46. Malonic semialdehyde reductase (MSAR), EC 1.1.1.-, 1.1.1.298
   H+ + Malonate semialdehyde + NADPH → 3-Hydroxypropanoate + NADP+  (cytosol)
   Genes: rutE or ydfG

47. Uracil phosphoribosyltransferase (UPPRT), EC 2.4.2.9
   5-Phospho-alpha-D-ribose 1-diphosphate + Uracil → Diphosphate + UMP  (cytosol)
   Genes: upp

48. 5'-nucleotidase (UMP) (NTD2), EC 3.1.3.5
   H2O + UMP → Phosphate + Uridine  (cytosol)
   Genes: umpG or yjjG or umpH

49. Uridine kinase  ATPUridine (URIK1), EC 2.7.1.213, 2.7.1.48
   ATP + Uridine → ADP + H+ + UMP  (cytosol)
   Genes: udk

50. UMP kinase (UMPK), EC 2.7.4.14, 2.7.4.22, 2.7.4.4
   ATP + UMP ⇌ ADP + UDP  (cytosol)
   Genes: cmk or pyrH

51. Uridine kinase (GTP:Uridine) (URIK2), EC 2.7.1.48
   GTP + Uridine → GDP + H+ + UMP  (cytosol)
   Genes: udk

52. Insosine kinase (INSK), EC 2.7.1.73
   ATP + Inosine → ADP + H+ + IMP  (cytosol)
   Genes: gsk

53. Ap4A synthetase (AP4AS), EC 2.7.7
   2 ATP + H+ → P1,P4-Bis(5'-adenosyl) tetraphosphate + Diphosphate  (cytosol)
   Genes: lysU

54. Ap4A hydrolase (AP4AH), EC 3.6.1.41
   P1,P4-Bis(5'-adenosyl) tetraphosphate + H2O → 2 ADP + 2 H+  (cytosol)
   Genes: apaH

55. Ap5A hydrolase (AP5AH), EC 3.6.1.61
   P1,P5-Bis(5'-adenosyl) pentaphosphate + H2O → ADP + ATP + 2 H+  (cytosol)
   Genes: apaH

56. ATP amine hydrolysis (spontaneous) (ATPHs), EC 3.5.4.17, 3.5.4.18
   ATP + H2O + H+ → ITP + Ammonium  (cytosol)
   Genes: none (spontaneous)

57. Adentylate kinase (ITP) (ADK4)
   AMP + ITP ⇌ ADP + IDP  (cytosol)
   Genes: adk

58. Nucleoside-triphosphatase (ITP) (NTP10), EC 3.6.1, 3.6.1.5
   H2O + ITP → H+ + IDP + Phosphate  (cytosol)
   Genes: rsgA or yjjX

59. Nucleoside triphosphate pyrophosphorylase (itp) (NTPP9), EC 3.6.1.-, 3.6.1.8, 3.6.1.9
   H2O + ITP → H+ + IMP + Diphosphate  (cytosol)
   Genes: rdgB

60. CMP nucleosidase (CMPN), EC 3.2.2.10
   CMP + H2O → Cytosine + Alpha-D-Ribose 5-phosphate  (cytosol)
   Genes: ppnN

61. Cytosine deaminase (CSND), EC 3.5.4.1
   Cytosine + H2O + H+ → Ammonium + Uracil  (cytosol)
   Genes: codA

62. Cytidylate kinase (CMP) (CYTK1), EC 2.7.4.14, 2.7.4.25
   ATP + CMP ⇌ ADP + CDP  (cytosol)
   Genes: cmk

63. CDP phosphohydrolase (CDPPH), EC 3.6.1.5, 3.6.1.6
   CDP + H2O → CMP + H+ + Phosphate  (cytosol)
   Genes: yibQ

64. Nucleoside-diphosphate kinase (ATP:CDP) (NDPK3), EC 2.7.4.6
   ATP + CDP ⇌ ADP + CTP  (cytosol)
   Genes: ndk or adk

65. Nucleoside-triphosphatase (CTP) (NTP5), EC 3.6.1.15, 3.6.1.5
   CTP + H2O → CDP + H+ + Phosphate  (cytosol)
   Genes: rsgA

66. Pyruvate kinase(4) (PYK4), EC 2.7.1.40
   CDP + H+ + Phosphoenolpyruvate → CTP + Pyruvate  (cytosol)
   Genes: pykA

67. Nucleoside triphosphate pyrophosphorylase (ctp) (NTPP4), EC 3.6.1.65, 3.6.1.8, 3.6.1.9
   CTP + H2O → CMP + H+ + Diphosphate  (cytosol)
   Genes: nudG or mazG

68. Ribonucleoside-triphosphate reductase (CTP) (flavodoxin) (RNTR3c2)
   CTP + 2 Flavodoxin reduced + 2 H+ → DCTP + 2 Flavodoxin semi oxidized + H2O  (cytosol)
   Genes: (fpr and fldA and nrdD and nrdG) or (fpr and fldB and nrdD and nrdG) or (fldB and nrdD) or (fldA and nrdD)

69. DCTP deaminase (DCTPD), EC 3.5.4.13
   DCTP + H2O + H+ → DUTP + Ammonium  (cytosol)
   Genes: dcd

70. DUTP diphosphatase (DUTPDP), EC 3.6.1.-, 3.6.1.23, 3.6.1.9
   DUTP + H2O → DUMP + H+ + Diphosphate  (cytosol)
   Genes: dut or nudI

71. 5'-nucleotidase (dUMP) (NTD1), EC 3.1.3.5, 3.1.3.89
   DUMP + H2O → Deoxyuridine + Phosphate  (cytosol)
   Genes: umpG or yjjG or yfbR or yfdR

72. Deoxyuridine kinase (ATP:Deoxyuridine) (DURIK1), EC 2.7.1.145, 2.7.1.21
   ATP + Deoxyuridine → ADP + DUMP + H+  (cytosol)
   Genes: tdk

73. Thymidylate synthase (TMDS), EC 2.1.1.45
   DUMP + 5,10-Methylenetetrahydrofolate → 7,8-Dihydrofolate + DTMP  (cytosol)
   Genes: thyA

74. DTMP kinase (DTMPK), EC 2.7.4.12, 2.7.4.13, 2.7.4.9
   ATP + DTMP ⇌ ADP + DTDP  (cytosol)
   Genes: tmk

75. Nucleoside-diphosphate kinase (ATP:dTDP) (NDPK4), EC 2.7.4.6
   ATP + DTDP ⇌ ADP + DTTP  (cytosol)
   Genes: adk or ndk

76. Nucleoside triphosphate pyrophosphorylase (dttp) (NTPP7), EC 3.6.1.19, 3.6.1.9
   DTTP + H2O → DTMP + H+ + Diphosphate  (cytosol)
   Genes: mazG or nudI or yhdE

77. 5'-nucleotidase (dTMP) (NTD5), EC 3.1.3.35, 3.1.3.5, 3.1.3.89
   DTMP + H2O → Phosphate + Thymidine  (cytosol)
   Genes: umpG or yjjG or yfbR or yfdR

78. Thymidine kinase (ATP:thymidine) (TMDK1), EC 2.7.1.145, 2.7.1.21
   ATP + Thymidine → ADP + DTMP + H+  (cytosol)
   Genes: tdk

79. RE2954 (PYK6)
   DTDP + H+ + Phosphoenolpyruvate → DTTP + Pyruvate  (cytosol)
   Genes: pykA

80. Nucleoside-diphosphate kinase (ATP:dUDP) (NDPK6), EC 2.7.4.6
   ATP + DUDP ⇌ ADP + DUTP  (cytosol)
   Genes: adk or ndk

81. Nucleoside-diphosphate kinase (ATP:dCDP) (NDPK7), EC 2.7.4.6
   ATP + DCDP ⇌ ADP + DCTP  (cytosol)
   Genes: adk or ndk

82. Nucleoside triphosphate pyrophosphorylase (dctp) (NTPP3), EC 3.6.1.12, 3.6.1.65, 3.6.1.9
   DCTP + H2O → DCMP + H+ + Diphosphate  (cytosol)
   Genes: nudI or mazG or nudG

83. Cytidylate kinase (dCMP) (CYTK2), EC 2.7.4.13, 2.7.4.14, 2.7.4.25
   ATP + DCMP ⇌ ADP + DCDP  (cytosol)
   Genes: cmk

84. 5'-nucleotidase (dCMP) (NTD3), EC 3.1.3.5, 3.1.3.89
   DCMP + H2O → Deoxycytidine + Phosphate  (cytosol)
   Genes: umpG or yfbR or yfdR

85. Deoxycytidine deaminase (DCYTD), EC 3.5.4.5
   Deoxycytidine + H2O + H+ → Deoxyuridine + Ammonium  (cytosol)
   Genes: cdd

86. Ribonucleoside-diphosphate reductase (CDP) (RNDR3), EC 1.17.4.1
   CDP + Reduced thioredoxin → DCDP + H2O + Oxidized thioredoxin  (cytosol)
   Genes: (trxA and (nrdA and nrdB)) or (trxC and (nrdA and nrdB))

87. Ribonucleoside-diphosphate reductase (CDP) (glutaredoxin) (RNDR3b)
   CDP + Glutaredoxin (reduced) → DCDP + Glutaredoxin (oxidized) + H2O  (cytosol)
   Genes: (grxA and (nrdE and nrdF)) or ((nrdE and nrdF) and grxC) or ((nrdE and nrdF) and grxB) or ((nrdE and nrdF) and grxD)

88. Diguanylate cyclase (DGUNC)
   2 GTP → Cyclic diguanosine monophosphate + 2 Diphosphate  (cytosol)
   Genes: dgcM or dgcP or dgcZ or dgcT or dosC

89. Gp4G hydrolase (GP4GH)
   P1,P4-Bis(5'-guanosyl) tetraphosphate + H2O → 2 GDP + 2 H+  (cytosol)
   Genes: apaH

90. GTP amine hydrolysis (spontaneous) (GTPHs)
   GTP + H2O + H+ → Ammonium + XTP  (cytosol)
   Genes: none (spontaneous)

91. Nucleoside-triphosphatase (XTP) (NTP12), EC 3.6.1
   H2O + XTP → H+ + Phosphate + XDP  (cytosol)
   Genes: yjjX

92. Nucleoside triphosphate pyrophosphorylase (xtp) (NTPP11), EC 3.6.1.-, 3.6.1.66
   H2O + XTP → H+ + Diphosphate + Xanthosine 5'-phosphate  (cytosol)
   Genes: rdgB

93. Guanylate cyclase (GUACYC), EC 4.6.1.1, 4.6.1.2
   GTP → 3',5'-Cyclic GMP + Diphosphate  (cytosol)

94. 3',5'-cyclic-nucleotide phosphodiesterase (PDE4), EC 3.1.4.17, 3.1.4.35
   3',5'-Cyclic GMP + H2O → GMP + H+  (cytosol)
   Genes: dosP

95. Linear diguanylate phosphodiesterase (LDGUNPD)
   5-Phosphoguanylyl(3->5)guanosine + H2O → 2 GMP + H+  (cytosol)
   Genes: pdeR

96. Nucleoside diphosphatase  GDP (NDP3), EC 3.6.1.42, 3.6.1.5, 3.6.1.6
   GDP + H2O → GMP + H+ + Phosphate  (cytosol)
   Genes: nudJ or yibQ

97. Nucleoside diphosphatase  UDP (NDP7), EC 3.1.3.2, 3.6.1.5, 3.6.1.6
   H2O + UDP → H+ + Phosphate + UMP  (cytosol)
   Genes: yibQ

98. Nucleoside-diphosphate kinase (ATP:GDP) (NDPK1), EC 2.7.4.6
   ATP + GDP ⇌ ADP + GTP  (cytosol)
   Genes: adk or ndk

99. Nucleoside-diphosphate kinase (ATP:UDP) (NDPK2), EC 2.7.4.6
   ATP + UDP ⇌ ADP + UTP  (cytosol)
   Genes: adk or ndk

100. Nucleoside triphosphate pyrophosphorylase (utp) (NTPP8), EC 3.6.1.8, 3.6.1.9
   H2O + UTP → H+ + Diphosphate + UMP  (cytosol)
   Genes: mazG or yhdE

101. Ribonucleoside-triphosphate reductase (UTP) (flavodoxin) (RNTR4c2)
   2 Flavodoxin reduced + 2 H+ + UTP → DUTP + 2 Flavodoxin semi oxidized + H2O  (cytosol)
   Genes: (fpr and fldA and nrdD and nrdG) or (fpr and fldB and nrdD and nrdG) or (fldA and nrdD) or (fldB and nrdD)

102. Nicotinate-nucleotide adenylyltransferase (NNATr), EC 2.7.7.1, 2.7.7.18
   ATP + H+ + Nicotinate D-ribonucleotide ⇌ Deamino-NAD+ + Diphosphate  (cytosol)
   Genes: nadD

103. 5'-nucleotidase (XMP) (NTD10pp), EC 3.1.3.5
   H2O + Xanthosine 5'-phosphate → Phosphate + Xanthosine  (periplasm)
   Genes: aphA or ushA

104. 5'-nucleotidase (IMP) (NTD11pp), EC 3.1.3.5, 3.1.3.99
   H2O + IMP → Inosine + Phosphate  (periplasm)
   Genes: ushA or aphA

105. 5'-nucleotidase (dIMP) (periplasm) (NTD12pp)
   DIMP + H2O → Deoxyinosine + Phosphate  (periplasm)
   Genes: ushA or aphA

106. 5'-nucleotidase (dUMP) (NTD1pp), EC 3.1.3.5, 3.1.3.89
   DUMP + H2O → Deoxyuridine + Phosphate  (periplasm)
   Genes: ushA or aphA

107. 5'-nucleotidase (UMP) (NTD2pp), EC 3.1.3.5
   H2O + UMP → Phosphate + Uridine  (periplasm)
   Genes: aphA or ushA or phoA

108. 5'-nucleotidase (dCMP) (NTD3pp), EC 3.1.3.5, 3.1.3.89
   DCMP + H2O → Deoxycytidine + Phosphate  (periplasm)
   Genes: ushA or aphA

109. 5'-nucleotidase (CMP) (NTD4), EC 3.1.3.5, 3.1.3.91
   CMP + H2O → Cytidine + Phosphate  (cytosol)
   Genes: umpG or umpH

110. Cytidine deaminase (CYTD), EC 3.5.4.5
   Cytidine + H2O + H+ → Ammonium + Uridine  (cytosol)
   Genes: cdd

111. ATP:cytidine 5'-phosphotransferase (CYTDK1), EC 2.7.1.213, 2.7.1.48
   ATP + Cytidine → ADP + CMP + H+  (cytosol)
   Genes: udk

112. Cytidine kinase (GTP) (CYTDK2), EC 2.7.1.213, 2.7.1.48
   Cytidine + GTP → CMP + GDP + H+  (cytosol)
   Genes: udk

113. 5'-nucleotidase (CMP) (NTD4pp), EC 3.1.3.5, 3.1.3.91
   CMP + H2O → Cytidine + Phosphate  (periplasm)
   Genes: ushA or aphA or phoA

114. 5'-nucleotidase (dTMP) (NTD5pp), EC 3.1.3.35, 3.1.3.5, 3.1.3.89
   DTMP + H2O → Phosphate + Thymidine  (periplasm)
   Genes: aphA or ushA

115. 5'-nucleotidase (dAMP) (NTD6pp), EC 3.1.3.5, 3.1.3.89
   DAMP + H2O → Deoxyadenosine + Phosphate  (periplasm)
   Genes: ushA or aphA

116. 5'-nucleotidase (AMP) (NTD7), EC 3.1.3.5
   AMP + H2O → Adenosine + Phosphate  (cytosol)
   Genes: umpG or yfdR or yrfG or umpH

117. Adenosine deaminase (ADA), EC 3.5.4.4
   Adenosine + H2O + H+ → Inosine + Ammonium  (cytosol)
   Genes: add

118. Adenosine kinase (ADNK1), EC 2.7.1.20, 2.7.1.74
   Adenosine + ATP → ADP + AMP + H+  (cytosol)
   Genes: adk

119. 5'-nucleotidase (AMP) (NTD7pp), EC 3.1.3.5
   AMP + H2O → Adenosine + Phosphate  (periplasm)
   Genes: ushA or aphA or phoA

120. 5'-nucleotidase (dGMP) (NTD8pp), EC 3.1.3.5, 3.1.3.89
   DGMP + H2O → Deoxyguanosine + Phosphate  (periplasm)
   Genes: aphA or ushA

121. 5'-nucleotidase (GMP) (NTD9pp), EC 3.1.3.5
   GMP + H2O → Guanosine + Phosphate  (periplasm)
   Genes: ushA or aphA or phoA

122. Nucleoside-triphosphatase (GTP) (NTP3), EC 3.6.1.15, 3.6.1.5, 3.6.5.1
   GTP + H2O → GDP + H+ + Phosphate  (cytosol)
   Genes: rsgA or yjiA or hypB or argK or yeiR or selB or hflX

123. Nucleoside-triphosphatase (GTP) (periplasm) (NTP3pp), EC 3.6.1.15, 3.6.1.5, 3.6.5.1
   GTP + H2O → GDP + H+ + Phosphate  (periplasm)
   Genes: appA

124. Nucleoside triphosphate pyrophosphorylase (gtp) (NTPP2), EC 3.6.1.-, 3.6.1.8, 3.6.1.9
   GTP + H2O → GMP + H+ + Diphosphate  (cytosol)
   Genes: mutT or mazG

125. Nucleoside triphosphate pyrophosphorylase (atp) (NTPP6), EC 3.6.1.8, 3.6.1.9
   ATP + H2O → AMP + H+ + Diphosphate  (cytosol)
   Genes: mazG or ycaO

126. Nucleoside triphosphate tripolyhydrolase (NTPTP2)
   GTP + H2O → Guanosine + Inorganic triphosphate  (cytosol)
   Genes: dgt

127. Pyruvate kinase(2) (PYK2), EC 2.7.1.40
   H+ + Phosphoenolpyruvate + UDP → Pyruvate + UTP  (cytosol)
   Genes: pykA

128. Pyruvate kinase(3) (PYK3), EC 2.7.1.40
   GDP + H+ + Phosphoenolpyruvate → GTP + Pyruvate  (cytosol)
   Genes: pykA

129. Ribonucleoside-diphosphate reductase (ADP) (RNDR1), EC 1.17.4.1
   ADP + Reduced thioredoxin → DADP + H2O + Oxidized thioredoxin  (cytosol)
   Genes: (trxC and (nrdA and nrdB)) or (trxA and (nrdA and nrdB))

130. Deoxyadenylate kinase (DADK), EC 2.7.4.11, 2.7.4.13, 2.7.4.3
   ATP + DAMP ⇌ ADP + DADP  (cytosol)
   Genes: adk

131. Nucleoside-diphosphate kinase (ATP:dADP) (NDPK8), EC 2.7.4.6
   ATP + DADP ⇌ ADP + DATP  (cytosol)
   Genes: adk or ndk

132. DATP amine hydrolysis (spontaneous) (DATPHs)
   DATP + H2O + H+ → DITP(4-) + Ammonium  (cytosol)
   Genes: none (spontaneous)

133. Nucleoside-triphosphatase (dITP) (NTP11)
   DITP(4-) + H2O → DIDP; 2'-deoxyinosine-5'-diphosphate(3-) + H+ + Phosphate  (cytosol)
   Genes: yjjX

134. Nucleoside triphosphate pyrophosphorylase (ditp) (NTPP10), EC 3.6.1.-, 3.6.1.66
   DITP(4-) + H2O → DIMP + H+ + Diphosphate  (cytosol)
   Genes: rdgB

135. 5'-nucleotidase (dIMP) (NTD12)
   DIMP + H2O → Deoxyinosine + Phosphate  (cytosol)
   Genes: umpG or yfbR or yrfG or yfdR

136. Nucleoside triphosphate pyrophosphorylase (datp) (NTPP5), EC 3.6.1.19, 3.6.1.9
   DATP + H2O → DAMP + H+ + Diphosphate  (cytosol)
   Genes: nudB or mazG

137. 5'-nucleotidase (dAMP) (NTD6), EC 3.1.3.5, 3.1.3.89
   DAMP + H2O → Deoxyadenosine + Phosphate  (cytosol)
   Genes: umpG or yfbR or yfdR

138. Deoxyadenosine deaminase (DADA), EC 3.5.4.4
   Deoxyadenosine + H2O + H+ → Deoxyinosine + Ammonium  (cytosol)
   Genes: add

139. Ribonucleoside-diphosphate reductase (ADP) (glutaredoxin) (RNDR1b)
   ADP + Glutaredoxin (reduced) → DADP + Glutaredoxin (oxidized) + H2O  (cytosol)
   Genes: ((nrdE and nrdF) and grxB) or ((nrdE and nrdF) and grxC) or (grxA and (nrdE and nrdF)) or ((nrdE and nrdF) and grxD)

140. Ribonucleoside-diphosphate reductase (GDP) (RNDR2), EC 1.17.4.1
   GDP + Reduced thioredoxin → DGDP + H2O + Oxidized thioredoxin  (cytosol)
   Genes: (trxA and (nrdA and nrdB)) or (trxC and (nrdA and nrdB))

141. Deoxyguanylate kinase (dGMP:ATP) (DGK1), EC 2.7.4.12, 2.7.4.13, 2.7.4.8
   ATP + DGMP ⇌ ADP + DGDP  (cytosol)
   Genes: gmk

142. Nucleoside-diphosphate kinase (ATP:dGDP) (NDPK5), EC 2.7.4.6
   ATP + DGDP ⇌ ADP + DGTP  (cytosol)
   Genes: adk or ndk

143. Nucleoside triphosphate pyrophosphorylase (dgtp) (NTPP1), EC 3.6.1.-, 3.6.1.19, 3.6.1.9
   DGTP + H2O → DGMP + H+ + Diphosphate  (cytosol)
   Genes: mutT or mazG

144. 5'-nucleotidase (dGMP) (NTD8), EC 3.1.3.5, 3.1.3.89
   DGMP + H2O → Deoxyguanosine + Phosphate  (cytosol)
   Genes: umpG or yfbR or yrfG or yfdR

145. Nucleoside triphosphate tripolyhydrolase (NTPTP1), EC 3.1.5.1
   DGTP + H2O → Deoxyguanosine + Inorganic triphosphate  (cytosol)
   Genes: dgt

146. Ribonucleoside-diphosphate reductase (GDP) (glutaredoxin) (RNDR2b)
   GDP + Glutaredoxin (reduced) → DGDP + Glutaredoxin (oxidized) + H2O  (cytosol)
   Genes: (grxA and (nrdE and nrdF)) or ((nrdE and nrdF) and grxB) or ((nrdE and nrdF) and grxD) or ((nrdE and nrdF) and grxC)

147. Ribonucleoside-diphosphate reductase (UDP) (RNDR4), EC 1.17.4.1
   Reduced thioredoxin + UDP → DUDP + H2O + Oxidized thioredoxin  (cytosol)
   Genes: (trxA and (nrdA and nrdB)) or ((nrdA and nrdB) and trxC)

148. Ribonucleoside-diphosphate reductase (UDP) (glutaredoxin) (RNDR4b)
   Glutaredoxin (reduced) + UDP → DUDP + Glutaredoxin (oxidized) + H2O  (cytosol)
   Genes: (grxA and (nrdE and nrdF)) or ((nrdE and nrdF) and grxC) or ((nrdE and nrdF) and grxD) or ((nrdE and nrdF) and grxB)

149. Ribonucleoside-triphosphate reductase (ATP) (flavodoxin) (RNTR1c2)
   ATP + 2 Flavodoxin reduced + 2 H+ → DATP + 2 Flavodoxin semi oxidized + H2O  (cytosol)
   Genes: (fpr and fldA and nrdD and nrdG) or (fpr and fldB and nrdD and nrdG) or (fldA and nrdD) or (fldB and nrdD)

150. Ribonucleoside-triphosphate reductase (GTP) (flavodoxin) (RNTR2c2)
   2 Flavodoxin reduced + GTP + 2 H+ → DGTP + 2 Flavodoxin semi oxidized + H2O  (cytosol)
   Genes: (fpr and fldB and nrdD and nrdG) or (fldB and nrdD) or (fpr and fldA and nrdD and nrdG) or (fldA and nrdD)